# Fatty acid metabolism - Helicobacter ailurogastricus
KEGG pathway hail01212
Organism: Helicobacter ailurogastricus (Prokaryotes > Bacteria > Campylobacterota > Helicobacter)
Derived from the reference map by orthology, which does not show that the pathway is active here.
Class: Pathway map

## Fatty acid biosynthesis, initiation (module M00082, complete in this genome)
1) Acetyl-CoA => Malonyl-CoA. ATP + Acetyl-CoA + HCO3- <=> ADP + Orthophosphate + Malonyl-CoA (R00742, EC 6.4.1.2). Catalysed by acetyl-CoA carboxylase, biotin carboxylase subunit: ASB7_01870, ASB7_05000; acetyl-CoA carboxylase carboxyl transferase subunit alpha: accA (ASB7_05090); acetyl-CoA carboxylase carboxyl transferase subunit beta: accD (ASB7_11060); acetyl-CoA carboxylase biotin carboxyl carrier protein: ASB7_01880, ASB7_05010.
2) Malonyl-CoA => Malonyl-[acyl-carrier protein]. Malonyl-CoA + Acyl-carrier protein <=> CoA + Malonyl-[acyl-carrier protein] (R01626, EC 2.3.1.39). Catalysed by [acyl-carrier-protein] S-malonyltransferase: ASB7_06630.
3) From the substrate of step 1: Acetyl-CoA => Acetyl-[acyl-carrier protein]. Reaction R01624. No gene is listed for this step.
4) Acetyl-[acyl-carrier protein] + Malonyl-[acyl-carrier protein] => Acetoacetyl-[acp]. Acetyl-[acyl-carrier protein] + Malonyl-[acyl-carrier protein] <=> Acetoacetyl-[acp] + CO2 + Acyl-carrier protein (R04355, EC 2.3.1.179). Catalysed by 3-oxoacyl-[acyl-carrier-protein] synthase II: ASB7_05100.
- Alternative to steps 3-4: Acetyl-CoA + Malonyl-[acyl-carrier protein] => Acetoacetyl-[acp]. Acetyl-CoA + Malonyl-[acyl-carrier protein] <=> Acetoacetyl-[acp] + CoA + CO2 (R10707, EC 2.3.1.180). Catalysed by 3-oxoacyl-[acyl-carrier-protein] synthase III: fabH (ASB7_05970).

## Further reactions
- Acetoacetyl-[acp] => (3R)-3-Hydroxybutanoyl-[acyl-carrier protein]. (3R)-3-Hydroxybutanoyl-[acyl-carrier protein] + NADP+ <=> Acetoacetyl-[acp] + NADPH + H+ (R04533, EC 1.1.1.100). Catalysed by 3-oxoacyl-[acyl-carrier protein] reductase: fabG (ASB7_05120).
- (3R)-3-Hydroxybutanoyl-[acyl-carrier protein] => But-2-enoyl-[acyl-carrier protein]. (3R)-3-Hydroxybutanoyl-[acyl-carrier protein] <=> But-2-enoyl-[acyl-carrier protein] + H2O (R04428, EC 4.2.1.59). Catalysed by 3-hydroxyacyl-[acyl-carrier-protein] dehydratase: fabZ (ASB7_15330).
- Butyryl-[acp] + Malonyl-[acyl-carrier protein] => 3-Oxohexanoyl-[acp]. Butyryl-[acp] + Malonyl-[acyl-carrier protein] <=> 3-Oxohexanoyl-[acp] + CO2 + Acyl-carrier protein (R04952, EC 2.3.1.179). Catalysed by 3-oxoacyl-[acyl-carrier-protein] synthase II: ASB7_05100.
- 3-Oxohexanoyl-[acp] => (3R)-3-Hydroxyhexanoyl-[acyl-carrier protein]. (3R)-3-Hydroxyhexanoyl-[acyl-carrier protein] + NADP+ <=> 3-Oxohexanoyl-[acp] + NADPH + H+ (R04953, EC 1.1.1.100). Catalysed by 3-oxoacyl-[acyl-carrier protein] reductase: fabG.
- (3R)-3-Hydroxyhexanoyl-[acyl-carrier protein] => trans-Hex-2-enoyl-[acp]. (3R)-3-Hydroxyhexanoyl-[acyl-carrier protein] <=> trans-Hex-2-enoyl-[acp] + H2O (R04954, EC 4.2.1.59). Catalysed by 3-hydroxyacyl-[acyl-carrier-protein] dehydratase: fabZ.
- Hexanoyl-[acp] + Malonyl-[acyl-carrier protein] => 3-Oxooctanoyl-[acp]. Hexanoyl-[acp] + Malonyl-[acyl-carrier protein] <=> 3-Oxooctanoyl-[acp] + CO2 + Acyl-carrier protein (R04957, EC 2.3.1.179). Catalysed by 3-oxoacyl-[acyl-carrier-protein] synthase II: ASB7_05100.
- 3-Oxooctanoyl-[acp] => (3R)-3-Hydroxyoctanoyl-[acyl-carrier protein]. (3R)-3-Hydroxyoctanoyl-[acyl-carrier protein] + NADP+ <=> 3-Oxooctanoyl-[acp] + NADPH + H+ (R04536, EC 1.1.1.100). Catalysed by 3-oxoacyl-[acyl-carrier protein] reductase: fabG.
- (3R)-3-Hydroxyoctanoyl-[acyl-carrier protein] => trans-Oct-2-enoyl-[acp]. (3R)-3-Hydroxyoctanoyl-[acyl-carrier protein] <=> trans-Oct-2-enoyl-[acp] + H2O (R04537, EC 4.2.1.59). Catalysed by 3-hydroxyacyl-[acyl-carrier-protein] dehydratase: fabZ.
- Octanoyl-[acp] + Malonyl-[acyl-carrier protein] => 3-Oxodecanoyl-[acp]. Octanoyl-[acp] + Malonyl-[acyl-carrier protein] <=> 3-Oxodecanoyl-[acp] + CO2 + Acyl-carrier protein (R04960, EC 2.3.1.179). Catalysed by 3-oxoacyl-[acyl-carrier-protein] synthase II: ASB7_05100.
- 3-Oxodecanoyl-[acp] => (3R)-3-Hydroxydecanoyl-[acyl-carrier protein]. (3R)-3-Hydroxydecanoyl-[acyl-carrier protein] + NADP+ <=> 3-Oxodecanoyl-[acp] + NADPH (R04534, EC 1.1.1.100). Catalysed by 3-oxoacyl-[acyl-carrier protein] reductase: fabG.
- (3R)-3-Hydroxydecanoyl-[acyl-carrier protein] => trans-Dec-2-enoyl-[acp]. (3R)-3-Hydroxydecanoyl-[acyl-carrier protein] <=> trans-Dec-2-enoyl-[acp] + H2O (R04535, EC 4.2.1.59). Catalysed by 3-hydroxyacyl-[acyl-carrier-protein] dehydratase: fabZ.
- Decanoyl-[acp] + Malonyl-[acyl-carrier protein] => 3-Oxododecanoyl-[acp]. Decanoyl-[acp] + Malonyl-[acyl-carrier protein] <=> 3-Oxododecanoyl-[acp] + CO2 + Acyl-carrier protein (R04963, EC 2.3.1.179). Catalysed by 3-oxoacyl-[acyl-carrier-protein] synthase II: ASB7_05100.
- 3-Oxododecanoyl-[acp] => (3R)-3-Hydroxydodecanoyl-[acyl-carrier protein]. (3R)-3-Hydroxydodecanoyl-[acyl-carrier protein] + NADP+ <=> 3-Oxododecanoyl-[acp] + NADPH + H+ (R04964, EC 1.1.1.100). Catalysed by 3-oxoacyl-[acyl-carrier protein] reductase: fabG.
- (3R)-3-Hydroxydodecanoyl-[acyl-carrier protein] => trans-Dodec-2-enoyl-[acp]. (3R)-3-Hydroxydodecanoyl-[acyl-carrier protein] <=> trans-Dodec-2-enoyl-[acp] + H2O (R04965, EC 4.2.1.59). Catalysed by 3-hydroxyacyl-[acyl-carrier-protein] dehydratase: fabZ.
- Dodecanoyl-[acyl-carrier protein] + Malonyl-[acyl-carrier protein] => 3-Oxotetradecanoyl-[acp]. Dodecanoyl-[acyl-carrier protein] + Malonyl-[acyl-carrier protein] <=> 3-Oxotetradecanoyl-[acp] + CO2 + Acyl-carrier protein (R04726, EC 2.3.1.179). Catalysed by 3-oxoacyl-[acyl-carrier-protein] synthase II: ASB7_05100.
- 3-Oxotetradecanoyl-[acp] => (3R)-3-Hydroxytetradecanoyl-[acyl-carrier protein]. (3R)-3-Hydroxytetradecanoyl-[acyl-carrier protein] + NADP+ <=> 3-Oxotetradecanoyl-[acp] + NADPH + H+ (R04566, EC 1.1.1.100). Catalysed by 3-oxoacyl-[acyl-carrier protein] reductase: fabG.
- (3R)-3-Hydroxytetradecanoyl-[acyl-carrier protein] => trans-Tetradec-2-enoyl-[acp]. (3R)-3-Hydroxytetradecanoyl-[acyl-carrier protein] <=> trans-Tetradec-2-enoyl-[acp] + H2O (R04568, EC 4.2.1.59). Catalysed by 3-hydroxyacyl-[acyl-carrier-protein] dehydratase: fabZ.
- Tetradecanoyl-[acp] + Malonyl-[acyl-carrier protein] => 3-Oxohexadecanoyl-[acp]. Tetradecanoyl-[acp] + Malonyl-[acyl-carrier protein] <=> 3-Oxohexadecanoyl-[acp] + CO2 + Acyl-carrier protein (R04968, EC 2.3.1.179). Catalysed by 3-oxoacyl-[acyl-carrier-protein] synthase II: ASB7_05100.
- 3-Oxohexadecanoyl-[acp] => (3R)-3-Hydroxypalmitoyl-[acyl-carrier protein]. (3R)-3-Hydroxypalmitoyl-[acyl-carrier protein] + NADP+ <=> 3-Oxohexadecanoyl-[acp] + NADPH + H+ (R04543, EC 1.1.1.100). Catalysed by 3-oxoacyl-[acyl-carrier protein] reductase: fabG.
- (3R)-3-Hydroxypalmitoyl-[acyl-carrier protein] => trans-Hexadec-2-enoyl-[acp]. (3R)-3-Hydroxypalmitoyl-[acyl-carrier protein] <=> trans-Hexadec-2-enoyl-[acp] + H2O (R04544, EC 4.2.1.59). Catalysed by 3-hydroxyacyl-[acyl-carrier-protein] dehydratase: fabZ.
- 3-Oxohexanoyl-CoA <=> Butanoyl-CoA + Acetyl-CoA. Acetyl-CoA + Butanoyl-CoA <=> CoA + 3-Oxohexanoyl-CoA (R01177, EC 2.3.1.9). Catalysed by acetyl-CoA C-acetyltransferase: atoB (ASB7_07460).
- Acetoacetyl-CoA <=> Acetyl-CoA. 2 Acetyl-CoA <=> CoA + Acetoacetyl-CoA (R00238, EC 2.3.1.9). Catalysed by acetyl-CoA C-acetyltransferase: atoB.
- Hexadecanoyl-[acp] => 3-Oxostearoyl-[acp]. Hexadecanoyl-[acp] + Malonyl-[acyl-carrier protein] <=> 3-Oxostearoyl-[acp] + Acyl-carrier protein + CO2 (R07762, EC 2.3.1.179). Catalysed by 3-oxoacyl-[acyl-carrier-protein] synthase II: ASB7_05100.
- 3-Oxostearoyl-[acp] => (3R)-3-Hydroxyoctadecanoyl-[acyl-carrier protein]. 3-Oxostearoyl-[acp] + NADPH + H+ <=> (3R)-3-Hydroxyoctadecanoyl-[acyl-carrier protein] + NADP+ (R07763, EC 1.1.1.100). Catalysed by 3-oxoacyl-[acyl-carrier protein] reductase: fabG.
- (3R)-3-Hydroxyoctadecanoyl-[acyl-carrier protein] => (2E)-Octadecenoyl-[acp]. (3R)-3-Hydroxyoctadecanoyl-[acyl-carrier protein] <=> (2E)-Octadecenoyl-[acp] + H2O (R07764, EC 2.3.1.-, 4.2.1.-). Catalysed by 3-hydroxyacyl-[acyl-carrier-protein] dehydratase: fabZ.

## Modules complete in this genome
- Fatty acid biosynthesis, initiation (M00082)
